Cardiolipin Biosynthesis CL(a-13:0/i-20:0/i-15:0/a-21:0)[rac] (SMP0526840)

Organism: Mus musculus
Category: Metabolite Pathway / Metabolic

Reactions among these elements
1. Dihydroxyacetone phosphate + NADH => Glycerol 3-phosphate + NAD; enzyme: Glycerol-3-phosphate dehydrogenase [NAD(+)], cytoplasmic (Gpd1)
2. Anteisotridecanoyl-CoA + Glycerol 3-phosphate => Coenzyme A + LysoPA(a-13:0/0:0); enzyme: Glycerol-3-phosphate acyltransferase
3. LysoPA(a-13:0/0:0) + Isoeicosanoyl-CoA => PA(a-13:0/i-20:0) + Coenzyme A; enzyme: 1-Acyl-sn-glycerol-3-phosphate acyltransferase epsilon
4. Cytidine triphosphate + PA(a-13:0/i-20:0) => Pyrophosphate + CDP-DG(a-13:0/i-20:0); enzyme: Phosphatidate cytidylyltransferase 2
5. CDP-DG(a-13:0/i-20:0) + Glycerol 3-phosphate => PGP(a-13:0/i-20:0) + Cytidine monophosphate; enzyme: CDP-diacylglycerol--glycerol-3-phosphate 3-phosphatidyltransferase, mitochondrial

Proteins
Glycerol-3-phosphate dehydrogenase [NAD(+)], cytoplasmic (Gpd1, P13707); Glycerol-3-phosphate dehydrogenase [NAD(+)], cytoplasmic (Gpd1, Q5DTS5); 1-Acyl-sn-glycerol-3-phosphate acyltransferase epsilon (Agpat5, Q9D1E8); 1-acyl-sn-glycerol-3-phosphate acyltransferase epsilon (Agpat5, Q8CGN6); Phosphatidate cytidylyltransferase 2 (Cds2, Q99L43); Phosphatidate cytidylyltransferase 2 (Cds2, Q6NSU1); CDP-diacylglycerol--glycerol-3-phosphate 3-phosphatidyltransferase, mitochondrial (Pgs1, Q8BHF7); CDP-diacylglycerol--glycerol-3-phosphate 3-phosphatidyltransferase, mitochondrial (Pgs1, Q8R4R7); Phosphatidylglycerophosphatase and protein-tyrosine phosphatase 1 (Ptpmt1, Q66GT5); Phosphatidylglycerophosphatase and protein-tyrosine phosphatase 1 (Ptpmt1, Q9D622); Glycerol-3-phosphate acyltransferase; Cardiolipin synthase

Genes in the diagram
Gpam, Crls1

Metabolites
Anteisotridecanoyl-CoA; CDP-DG(a-13:0/i-20:0); CDP-DG(i-15:0/a-21:0); Coenzyme A; Cytidine monophosphate; Cytidine triphosphate; Dihydroxyacetone phosphate; Glycerol 3-phosphate; Hydrogen Ion; Isoeicosanoyl-CoA; LysoPA(a-13:0/0:0); NAD; NADH; PA(a-13:0/i-20:0); PG(16:0/16:0); PGP(a-13:0/i-20:0); Phosphate; Pyrophosphate; Water

Summary
Cardiolipin (CL) is an important component of the inner mitochondrial membrane where it constitutes about 20% of the total lipid composition. It is essential for the optimal function of numerous enzymes that are involved in mitochondrial energy metabolism (Wikipedia). Cardiolipin biosynthesis occurs mainly in the mitochondria, but there also exists an alternative synthesis route for CDP-diacylglycerol that takes place in the endoplasmic reticulum. This second route may supplement this pathway. All membrane-localized enzymes are coloured dark green in the image. First, dihydroxyacetone phosphate (or glycerone phosphate) from glycolysis is used by the cytosolic enzyme glycerol-3-phosphate dehydrogenase [NAD(+)] to synthesize sn-glycerol 3-phosphate. Second, the mitochondrial outer membrane enzyme glycerol-3-phosphate acyltransferase esterifies an acyl-group to the sn-1 position of sn-glycerol 3-phosphate to form 1-acyl-sn-glycerol 3-phosphate (lysophosphatidic acid or LPA). Third, the enzyme 1-acyl-sn-glycerol-3-phosphate acyltransferase converts LPA into phosphatidic acid (PA or 1,2-diacyl-sn-glycerol 3-phosphate) by esterifying an acyl-group to the sn-2 position of the glycerol backbone. PA is then transferred to the inner mitochondrial membrane to continue cardiolipin synthesis. Fourth, magnesium-dependent phosphatidate cytidylyltransferase catalyzes the conversion of PA into CDP-diacylglycerol. Fifth, CDP-diacylglycerol--glycerol-3-phosphate 3-phosphatidyltransferase synthesizes phosphatidylglycerophosphate (PGP). Sixth, phosphatidylglycerophosphatase and protein-tyrosine phosphatase dephosphorylates PGP to form phosphatidylglycerol (PG). Last, cardiolipin synthase catalyzes the synthesis of cardiolipin by transferring a phosphatidyl group from a second CDP-diacylglycerol to PG. It requires a divalent metal cation cofactor.

References
PMID 3027100, PMID 3755721, PMID 3015943, PMID 1721057, PMID 16682971, PMID 16141072